A KEGG organism pathway
Organism: Haloquadratum walsbyi DSM 16790 (Prokaryotes > Archaea > Methanobacteriota > Haloquadratum)
Genes are placed on KEGG's reference pathway by orthology. The organism may not use every step.

Reaction sequence 1:
1. L-Glutamine => Carbamoyl phosphate. 2 ATP + L-Glutamine + HCO3- + H2O <=> 2 ADP + Orthophosphate + L-Glutamate + Carbamoyl phosphate (R00575, EC 6.3.5.5). Catalysed by carbamoyl-phosphate synthase large subunit: carB (HQ_3311A); carbamoyl-phosphate synthase small subunit: carA (HQ_2774A).
2. Carbamoyl phosphate => N-Carbamoyl-L-aspartate. Carbamoyl phosphate + L-Aspartate <=> Orthophosphate + N-Carbamoyl-L-aspartate (R01397, EC 2.1.3.2). Catalysed by aspartate carbamoyltransferase catalytic subunit: pyrB (HQ_1879A); aspartate carbamoyltransferase regulatory subunit: pyrI (HQ_1878A).
3. N-Carbamoyl-L-aspartate => (S)-Dihydroorotate. (S)-Dihydroorotate + H2O <=> N-Carbamoyl-L-aspartate (R01993, EC 3.5.2.3). Catalysed by dihydroorotase: pyrC1 (HQ_1061A).
4. (S)-Dihydroorotate => Orotate. (S)-Dihydroorotate + Quinone <=> Orotate + Hydroquinone (R01868, EC 1.3.5.2). Catalysed by dihydroorotate dehydrogenase: pyrD (HQ_1052A).
5. Orotate + 5-Phospho-alpha-D-ribose 1-diphosphate => Orotidine 5'-phosphate. Orotidine 5'-phosphate + Diphosphate <=> Orotate + 5-Phospho-alpha-D-ribose 1-diphosphate (R01870, EC 2.4.2.10). Catalysed by orotate phosphoribosyltransferase: pyrE2 (HQ_3229A).
6. Orotidine 5'-phosphate => UMP. Orotidine 5'-phosphate <=> UMP + CO2 (R00965, EC 4.1.1.23). Catalysed by orotidine-5'-phosphate decarboxylase: pyrF (HQ_3219A).

Reaction sequence 2:
1. 5-Amino-6-(1-D-ribitylamino)uracil => 5-Amino-5-(4-hydroxybenzyl)-6-(D-ribitylimino)-5,6-dihydrouracil. 5-Amino-6-(1-D-ribitylamino)uracil + L-Tyrosine + S-Adenosyl-L-methionine <=> 5-Amino-5-(4-hydroxybenzyl)-6-(D-ribitylimino)-5,6-dihydrouracil + Iminoglycine + L-Methionine + 5'-Deoxyadenosine (R12161, EC 2.5.1.147). Catalysed by 5-amino-6-(D-ribitylamino)uracil---L-tyrosine 4-hydroxyphenyl transferase: cofH (HQ_3127A).
2. 5-Amino-5-(4-hydroxybenzyl)-6-(D-ribitylimino)-5,6-dihydrouracil => 7,8-Didemethyl-8-hydroxy-5-deazariboflavin. 5-Amino-5-(4-hydroxybenzyl)-6-(D-ribitylimino)-5,6-dihydrouracil + S-Adenosyl-L-methionine <=> 7,8-Didemethyl-8-hydroxy-5-deazariboflavin + Ammonia + L-Methionine + 5'-Deoxyadenosine (R12162, EC 4.3.1.32). Catalysed by 7,8-didemethyl-8-hydroxy-5-deazariboflavin synthase: cofG (HQ_3125A).
3. New starting compound: (2S)-2-Phospholactate => (2S)-Lactyl-2-diphospho-5'-guanosine. (2S)-2-Phospholactate + GTP <=> (2S)-Lactyl-2-diphospho-5'-guanosine + Diphosphate (R09397, EC 2.7.7.68). Catalysed by 2-phospho-L-lactate/phosphoenolpyruvate guanylyltransferase: cofC (HQ_3149A).
4. (2S)-Lactyl-2-diphospho-5'-guanosine + 7,8-Didemethyl-8-hydroxy-5-deazariboflavin => Coenzyme F420-0. 7,8-Didemethyl-8-hydroxy-5-deazariboflavin + (2S)-Lactyl-2-diphospho-5'-guanosine <=> Coenzyme F420-0 + GMP (R09398, EC 2.7.8.28). Catalysed by LPPG:FO 2-phospho-L-lactate transferase: cofD (HQ_3012A).
5. Coenzyme F420-0 => Coenzyme F420-1. Coenzyme F420-0 + GTP + L-Glutamate <=> Coenzyme F420-1 + GDP + Orthophosphate (R09399, EC 6.3.2.31). Catalysed by coenzyme F420-0:L-glutamate ligase / coenzyme F420-1:gamma-L-glutamate ligase: cofE (HQ_3153A).
6. Coenzyme F420-1 => Coenzyme F420. Coenzyme F420-1 + GTP + L-Glutamate <=> Coenzyme F420 + GDP + Orthophosphate (R09400, EC 6.3.2.34). Catalysed by coenzyme F420-0:L-glutamate ligase / coenzyme F420-1:gamma-L-glutamate ligase: cofE.

Reaction sequence 3:
1. UMP <=> UDP. ATP + UMP <=> ADP + UDP (R00158, EC 2.7.4.22). Catalysed by uridylate kinase: pyrH (HQ_1098A).
2. UDP <=> UTP. ATP + UDP <=> ADP + UTP (R00156, EC 2.7.4.6). Catalysed by nucleoside-diphosphate kinase: ndk (HQ_2882A).
3. UTP => CTP. ATP + UTP + Ammonia <=> ADP + Orthophosphate + CTP (R00571, EC 6.3.4.2). Catalysed by CTP synthase: pyrG (HQ_3195A). Alternatively: ATP + UTP + L-Glutamine + H2O <=> ADP + Orthophosphate + CTP + L-Glutamate (R00573, EC 6.3.4.2). Catalysed by CTP synthase: pyrG.
4. CTP <=> CDP. ATP + CDP <=> ADP + CTP (R00570, EC 2.7.4.6). Catalysed by nucleoside-diphosphate kinase: ndk.

Reaction sequence 4:
1. GTP => (8S)-3',8-Cyclo-7,8-dihydroguanosine 5'-triphosphate. GTP + S-Adenosyl-L-methionine + Reduced acceptor <=> (8S)-3',8-Cyclo-7,8-dihydroguanosine 5'-triphosphate + 5'-Deoxyadenosine + L-Methionine + Acceptor (R09394, EC 4.1.99.22). Catalysed by GTP 3',8-cyclase: moaA (HQ_2948A).
2. (8S)-3',8-Cyclo-7,8-dihydroguanosine 5'-triphosphate => Precursor Z. (8S)-3',8-Cyclo-7,8-dihydroguanosine 5'-triphosphate + H2O <=> Precursor Z + Diphosphate (R11372, EC 4.6.1.17). Catalysed by cyclic pyranopterin monophosphate synthase: moaC (HQ_2340A).
3. Precursor Z => Molybdopterin. Precursor Z + 2 Thiocarboxy-[sulfur-carrier protein] <=> Molybdopterin + 2 Sulfur-carrier protein (R09395, EC 2.8.1.12). Catalysed by molybdopterin synthase catalytic subunit: moaE (HQ_1099A).
4. Molybdopterin => Adenylated molybdopterin. ATP + Molybdopterin <=> Diphosphate + Adenylated molybdopterin (R09726, EC 2.7.7.75). Catalysed by molybdopterin adenylyltransferase: moaB (HQ_3022A).
5. Adenylated molybdopterin => Molybdoenzyme molybdenum cofactor. Adenylated molybdopterin + Molybdate <=> Molybdoenzyme molybdenum cofactor + AMP + H2O (R09735, EC 2.10.1.1). Catalysed by molybdopterin molybdotransferase: moeA2 (HQ_3344A), moeA1 (HQ_3345A).

Reaction sequence 5:
1. IMP => N6-(1,2-Dicarboxyethyl)-AMP. GTP + IMP + L-Aspartate <=> GDP + Orthophosphate + N6-(1,2-Dicarboxyethyl)-AMP (R01135, EC 6.3.4.4). Catalysed by adenylosuccinate synthase: purA (HQ_1660A).
2. N6-(1,2-Dicarboxyethyl)-AMP => AMP. N6-(1,2-Dicarboxyethyl)-AMP <=> Fumarate + AMP (R01083, EC 4.3.2.2). Catalysed by adenylosuccinate lyase: purB (HQ_1662A).
3. AMP => ADP. ATP + AMP <=> 2 ADP (R00127, EC 2.7.4.3). Catalysed by adenylate kinase: adkA (HQ_1449A), adk1 (HQ_2767A); adenylate kinase: adk2 (HQ_3363A).
4. ADP => ATP. ATP + NDP <=> ADP + Nucleoside triphosphate (R00331, EC 2.7.4.6). Catalysed by nucleoside-diphosphate kinase: ndk.

Reaction sequence 6:
1. Tetrahydrofolate => 5,10-Methylenetetrahydrofolate. 5,10-Methylenetetrahydrofolate + Glycine + H2O <=> Tetrahydrofolate + L-Serine (R00945, EC 2.1.2.1). Catalysed by glycine hydroxymethyltransferase: glyA (HQ_2791A).
2. 5,10-Methylenetetrahydrofolate <=> 5,10-Methenyltetrahydrofolate. 5,10-Methylenetetrahydrofolate + NADP+ <=> 5,10-Methenyltetrahydrofolate + NADPH (R01220, EC 1.5.1.5). Catalysed by methylenetetrahydrofolate dehydrogenase (NADP+) / methenyltetrahydrofolate cyclohydrolase: folD (HQ_2790A).
3. 5,10-Methenyltetrahydrofolate <=> 10-Formyltetrahydrofolate. 5,10-Methenyltetrahydrofolate + H2O <=> 10-Formyltetrahydrofolate + H+ (R01655, EC 3.5.4.9). Catalysed by methylenetetrahydrofolate dehydrogenase (NADP+) / methenyltetrahydrofolate cyclohydrolase: folD.
4. 10-Formyltetrahydrofolate => Tetrahydrofolate. Tetrahydrofolate + Formate + ATP <=> ADP + Orthophosphate + 10-Formyltetrahydrofolate (R00943, EC 6.3.4.3). Catalysed by formate--tetrahydrofolate ligase: fhs (HQ_1768A).

Reaction sequence 7 (genes listed for only part of it):
1. Uroporphyrinogen III => Precorrin 2. 2 S-Adenosyl-L-methionine + Uroporphyrinogen III <=> 2 S-Adenosyl-L-homocysteine + Precorrin 2 (R03194, EC 2.1.1.107). Catalysed by uroporphyrin-III C-methyltransferase: sirA (HQ_3451A).
2. Precorrin 2 => Sirohydrochlorin. Precorrin 2 + NAD+ <=> Sirohydrochlorin + NADH + H+ (R03947, EC 1.3.1.76). Catalysed by precorrin-2 dehydrogenase: sirC (HQ_3335A).
3. Sirohydrochlorin => Cobalt-sirohydrochlorin. Sirohydrochlorin + Cobalt ion <=> Cobalt-sirohydrochlorin + 2 H+ (R05807, EC 4.99.1.3). Catalysed by sirohydrochlorin cobaltochelatase: cbiX2 (HQ_1656A), cbiX1 (HQ_3032A).
4. Cobalt-sirohydrochlorin => Cobalt-factor III. Cobalt-sirohydrochlorin + S-Adenosyl-L-methionine <=> Cobalt-factor III + S-Adenosyl-L-homocysteine (R05808, EC 2.1.1.151). Catalysed by precorrin-2/cobalt-factor-2 C20-methyltransferase: cbiL (HQ_1833A).
5. Cobalt-factor III => Cobalt-precorrin 4. S-Adenosyl-L-methionine + Cobalt-factor III + Reduced acceptor <=> S-Adenosyl-L-homocysteine + Cobalt-precorrin 4 + Acceptor (R11580, EC 2.1.1.272). Catalysed by precorrin-3B C17-methyltransferase / cobalt-factor III methyltransferase: cbiH2 (HQ_3033A), cbiH1 (HQ_3034A).
6. Cobalt-precorrin 4 => Cobalt-precorrin 5A. Cobalt-precorrin 4 + S-Adenosyl-L-methionine <=> Cobalt-precorrin 5A + S-Adenosyl-L-homocysteine (R05810, EC 2.1.1.271). Catalysed by precorrin-4/cobalt-precorrin-4 C11-methyltransferase: cbiF (HQ_1832A).
7. Cobalt-precorrin 5A => Cobalt-precorrin 5B. Cobalt-precorrin 5A + H2O <=> Cobalt-precorrin 5B + Acetaldehyde (R07772, EC 3.7.1.12). Catalysed by cobalt-precorrin 5A hydrolase: cbiG1 (HQ_1831A), cbiG2 (HQ_3035A).
8. Cobalt-precorrin 5B => Cobalt-precorrin 6. Reaction R07773. No gene is listed for this step.
9. Cobalt-precorrin 6 => Cobalt-dihydro-precorrin 6. Reaction R05812. No gene is listed for this step.
10. Cobalt-dihydro-precorrin 6 => Cobalt-precorrin 7. Cobalt-dihydro-precorrin 6 + S-Adenosyl-L-methionine <=> Cobalt-precorrin 7 + S-Adenosyl-L-homocysteine + CO2 (R07774, EC 2.1.1.196). Catalysed by cobalt-precorrin-6B (C15)-methyltransferase: cbiT (HQ_1834A).
11. Cobalt-precorrin 7 => Cobalt-precorrin 8. Cobalt-precorrin 7 + S-Adenosyl-L-methionine <=> Cobalt-precorrin 8 + S-Adenosyl-L-homocysteine (R07775, EC 2.1.1.289). Catalysed by cobalt-precorrin-7 (C5)-methyltransferase: cbiE (HQ_2298A).
12. Cobalt-precorrin 8 <=> Cobyrinate (R05814, EC 5.4.99.60). Catalysed by precorrin-8X/cobalt-precorrin-8 methylmutase: cbiC (HQ_2297A).
13. Cobyrinate => Cob(II)yrinate a,c diamide. Cobyrinate + 2 L-Glutamine + 2 ATP + 2 H2O <=> Cob(II)yrinate a,c diamide + 2 L-Glutamate + 2 ADP + 2 Orthophosphate (R05815, EC 6.3.5.11). Catalysed by cobyrinic acid a,c-diamide synthase: cbiA (HQ_1829A).

Reaction sequence 8 (genes listed for only part of it):
1. L-Glutamyl-tRNA(Glu) => (S)-4-Amino-5-oxopentanoate. L-Glutamyl-tRNA(Glu) + NADPH + H+ <=> (S)-4-Amino-5-oxopentanoate + tRNA(Glu) + NADP+ (R04109, EC 1.2.1.70). Catalysed by glutamyl-tRNA reductase: hemA (HQ_3336A).
2. (S)-4-Amino-5-oxopentanoate => 5-Aminolevulinate. 5-Aminolevulinate <=> (S)-4-Amino-5-oxopentanoate (R02272, EC 5.4.3.8). Catalysed by glutamate-1-semialdehyde 2,1-aminomutase: hemL (HQ_3447A).
3. 5-Aminolevulinate => Porphobilinogen. 2 5-Aminolevulinate <=> Porphobilinogen + 2 H2O (R00036, EC 4.2.1.24). Catalysed by porphobilinogen synthase: hemB (HQ_3443A).
4. Porphobilinogen => Hydroxymethylbilane. 4 Porphobilinogen + H2O <=> Hydroxymethylbilane + 4 Ammonia (R00084, EC 2.5.1.61). Catalysed by hydroxymethylbilane synthase: hemC (HQ_3450A).
5. Hydroxymethylbilane => Uroporphyrinogen III. Hydroxymethylbilane <=> Uroporphyrinogen III + H2O (R03165, EC 4.2.1.75). Catalysed by uroporphyrinogen-III synthase: hemD (HQ_3452A).
6. Uroporphyrinogen III => Precorrin 2. Reaction R03194 (sirA), as in step 1 of reaction sequence 7.
7. Precorrin 2 => Sirohydrochlorin. Reaction R03947 (sirC), as in step 2 of reaction sequence 7.
8. Sirohydrochlorin => Siroheme. Reaction R02864. No gene is listed for this step.

Reaction sequence 9 (genes listed for only part of it):
1. Uroporphyrinogen III => Precorrin 2. Reaction R03194 (sirA), as in step 1 of reaction sequence 7.
2. Precorrin 2 => Precorrin 3A. S-Adenosyl-L-methionine + Precorrin 2 <=> S-Adenosyl-L-homocysteine + Precorrin 3A + H+ (R03948, EC 2.1.1.130). Catalysed by precorrin-2/cobalt-factor-2 C20-methyltransferase: cbiL.
3. Precorrin 3A => Precorrin 3B. Reaction R05217. No gene is listed for this step.
4. Precorrin 3B => Precorrin 4. S-Adenosyl-L-methionine + Precorrin 3B <=> S-Adenosyl-L-homocysteine + Precorrin 4 (R05180, EC 2.1.1.131). Catalysed by precorrin-3B C17-methyltransferase / cobalt-factor III methyltransferase: cbiH2, cbiH1.
5. Precorrin 4 => Precorrin 5. S-Adenosyl-L-methionine + Precorrin 4 <=> S-Adenosyl-L-homocysteine + Precorrin 5 (R05181, EC 2.1.1.133). Catalysed by precorrin-4/cobalt-precorrin-4 C11-methyltransferase: cbiF.
6. Precorrin 5 => Precorrin 6X. Reaction R05219. No gene is listed for this step.
7. Precorrin 6X => Precorrin 6Y. Reaction R05150. No gene is listed for this step.
8. Precorrin 6Y => Precorrin 8X. Reaction R05149. No gene is listed for this step.
9. Precorrin 8X <=> Hydrogenobyrinate (R05177, EC 5.4.99.61). Catalysed by precorrin-8X/cobalt-precorrin-8 methylmutase: cbiC.
10. Hydrogenobyrinate => Hydrogenobyrinate a,c diamide. Hydrogenobyrinate + 2 L-Glutamine + 2 ATP + 2 H2O <=> Hydrogenobyrinate a,c diamide + 2 Orthophosphate + 2 L-Glutamate + 2 ADP (R05224, EC 6.3.5.9). Catalysed by cobyrinic acid a,c-diamide synthase: cbiA.
11. Hydrogenobyrinate a,c diamide => Cob(II)yrinate a,c diamide. Hydrogenobyrinate a,c diamide + Cobalt ion + ATP + H2O <=> Cob(II)yrinate a,c diamide + Orthophosphate + ADP + H+ (R05227, EC 6.6.1.2). Catalysed by cobaltochelatase CobN: cobN (HQ_2296A).

Reaction sequence 10 (genes listed for only part of it):
1. Chorismate <=> Isochorismate (R01717, EC 5.4.4.2). Catalysed by menaquinone-specific isochorismate synthase: menF (HQ_1872A).
2. Isochorismate => 2-Succinyl-5-enolpyruvyl-6-hydroxy-3-cyclohexene-1-carboxylate. Isochorismate + 2-Oxoglutarate <=> 2-Succinyl-5-enolpyruvyl-6-hydroxy-3-cyclohexene-1-carboxylate + CO2 (R08165, EC 2.2.1.9). Catalysed by 2-succinyl-5-enolpyruvyl-6-hydroxy-3-cyclohexene-1-carboxylate synthase: menD (HQ_1873A).
3. 2-Succinyl-5-enolpyruvyl-6-hydroxy-3-cyclohexene-1-carboxylate => (1R,6R)-6-Hydroxy-2-succinylcyclohexa-2,4-diene-1-carboxylate. Reaction R08166. No gene is listed for this step.
4. (1R,6R)-6-Hydroxy-2-succinylcyclohexa-2,4-diene-1-carboxylate => 2-Succinylbenzoate. 2-Succinylbenzoate + H2O <=> (1R,6R)-6-Hydroxy-2-succinylcyclohexa-2,4-diene-1-carboxylate (R04031, EC 4.2.1.113). Catalysed by o-succinylbenzoate synthase: menC (HQ_1876A).
5. 2-Succinylbenzoate => 2-Succinylbenzoyl-CoA. ATP + 2-Succinylbenzoate + CoA <=> AMP + Diphosphate + 2-Succinylbenzoyl-CoA (R04030, EC 6.2.1.26). Catalysed by o-succinylbenzoate---CoA ligase: menE (HQ_2402A).
6. 2-Succinylbenzoyl-CoA => 1,4-Dihydroxy-2-naphthoyl-CoA. 2-Succinylbenzoyl-CoA <=> 1,4-Dihydroxy-2-naphthoyl-CoA + H2O (R07263, EC 4.1.3.36). Catalysed by naphthoate synthase: menB (HQ_1874A).
7. 1,4-Dihydroxy-2-naphthoyl-CoA => 1,4-Dihydroxy-2-naphthoate. Reaction R07262. No gene is listed for this step.
8. 1,4-Dihydroxy-2-naphthoate + all-trans-Polyprenyl diphosphate => Demethylmenaquinol. all-trans-Polyprenyl diphosphate + 1,4-Dihydroxy-2-naphthoate <=> Demethylmenaquinol + Diphosphate + CO2 (R10757, EC 2.5.1.74). Catalysed by 1,4-dihydroxy-2-naphthoate polyprenyltransferase: menA2 (HQ_1426A), menA1 (HQ_1875A).
9. Demethylmenaquinol => Menaquinol. Reaction R09736. No gene is listed for this step.

Reaction sequence 11 (genes listed for only part of it):
1. L-Aspartate => Iminoaspartate. L-Aspartate + Oxygen <=> Iminoaspartate + Hydrogen peroxide (R00481, EC 1.4.3.16). Catalysed by L-aspartate oxidase: nadB (HQ_3217A).
2. Iminoaspartate => Quinolinate. Quinolinate + 2 H2O + Orthophosphate <=> Iminoaspartate + Glycerone phosphate (R04292, EC 2.5.1.72). Catalysed by quinolinate synthase: nadA (HQ_3216A).
3. Quinolinate => Nicotinate D-ribonucleotide. Nicotinate D-ribonucleotide + Diphosphate + CO2 <=> Quinolinate + 5-Phospho-alpha-D-ribose 1-diphosphate (R03348, EC 2.4.2.19). Catalysed by nicotinate-nucleotide pyrophosphorylase (carboxylating): nadC (HQ_3218A).
4. Nicotinate D-ribonucleotide => Deamino-NAD+. Reaction R03005. No gene is listed for this step.
5. Deamino-NAD+ => NAD+. ATP + Deamino-NAD+ + Ammonia <=> AMP + Diphosphate + NAD+ (R00189, EC 6.3.1.5). Catalysed by NAD+ synthase: nadE1 (HQ_1091A). Alternatively: ATP + Deamino-NAD+ + L-Glutamine + H2O <=> AMP + Diphosphate + NAD+ + L-Glutamate (R00257, EC 6.3.5.1). Catalysed by NAD+ synthase (glutamine-hydrolysing): nadE2 (HQ_2580A).

Reaction sequence 12 (genes listed for only part of it):
1. Cob(II)yrinate a,c diamide => Adenosyl cobyrinate a,c diamide. 2 ATP + 2 Cob(II)yrinate a,c diamide + [Reduced NADPH---hemoprotein reductase] <=> 2 Triphosphate + 2 Adenosyl cobyrinate a,c diamide + [Oxidized NADPH---hemoprotein reductase] (R12184, EC 2.5.1.17). Catalysed by cob(I)alamin adenosyltransferase: pduO (HQ_2299A); cob(I)alamin adenosyltransferase: cobA (HQ_1405A).
2. Adenosyl cobyrinate a,c diamide => Adenosyl cobyrinate hexaamide. Adenosyl cobyrinate a,c diamide + 4 L-Glutamine + 4 ATP + 4 H2O <=> Adenosyl cobyrinate hexaamide + 4 L-Glutamate + 4 Orthophosphate + 4 ADP (R05225, EC 6.3.5.10). Catalysed by adenosylcobyric acid synthase: cbiP (HQ_1404A).
3. Adenosyl cobyrinate hexaamide => Adenosyl cobinamide. ATP + Adenosyl cobyrinate hexaamide + (R)-1-Aminopropan-2-ol <=> ADP + Orthophosphate + Adenosyl cobinamide (R07302, EC 6.3.1.10). Catalysed by adenosylcobinamide-phosphate synthase: cbiB (HQ_1411A).
4. Adenosyl cobinamide => Adenosyl cobinamide phosphate. Reaction R05221 or R06558. No gene is listed for this step.
  Alternative to steps 3-4: Adenosyl cobyrinate hexaamide => Adenosyl cobinamide phosphate. Adenosyl cobyrinate hexaamide + D-1-Aminopropan-2-ol O-phosphate + ATP <=> Adenosyl cobinamide phosphate + ADP + Orthophosphate (R06529, EC 6.3.1.10). Catalysed by adenosylcobinamide-phosphate synthase: cbiB.
5. Adenosyl cobinamide phosphate => Adenosine-GDP-cobinamide. Reaction R05222. No gene is listed for this step.
6. New starting compound: Dimethylbenzimidazole => N1-(5-Phospho-alpha-D-ribosyl)-5,6-dimethylbenzimidazole. Reaction R04148. No gene is listed for this step.
7. N1-(5-Phospho-alpha-D-ribosyl)-5,6-dimethylbenzimidazole => alpha-Ribazole. Reaction R04594. No gene is listed for this step.
8. Adenosine-GDP-cobinamide + alpha-Ribazole => Cobamide coenzyme. Cobamide coenzyme + GMP <=> Adenosine-GDP-cobinamide + alpha-Ribazole (R05223, EC 2.7.8.26). Catalysed by adenosylcobinamide-GDP ribazoletransferase: cobS (HQ_1410A).

Reaction sequence 13 (genes listed for only part of it):
1. GTP => 2,5-Diamino-6-(5-phospho-D-ribosylamino)pyrimidin-4(3H)-one. Reaction R00425. No gene is listed for this step.
2. 2,5-Diamino-6-(5-phospho-D-ribosylamino)pyrimidin-4(3H)-one => 2,5-Diamino-6-(5-phospho-D-ribitylamino)pyrimidin-4(3H)-one. 2,5-Diamino-6-(5-phospho-D-ribosylamino)pyrimidin-4(3H)-one + NADH + H+ <=> 2,5-Diamino-6-(5-phospho-D-ribitylamino)pyrimidin-4(3H)-one + NAD+ (R09375, EC 1.1.1.302). Catalysed by 2,5-diamino-6-(ribosylamino)-4(3H)-pyrimidinone 5'-phosphate reductase: arfC (HQ_2510A). Alternatively: 2,5-Diamino-6-(5-phospho-D-ribosylamino)pyrimidin-4(3H)-one + NADPH + H+ <=> 2,5-Diamino-6-(5-phospho-D-ribitylamino)pyrimidin-4(3H)-one + NADP+ (R09376, EC 1.1.1.302). Catalysed by 2,5-diamino-6-(ribosylamino)-4(3H)-pyrimidinone 5'-phosphate reductase: arfC.
3. 2,5-Diamino-6-(5-phospho-D-ribitylamino)pyrimidin-4(3H)-one => 5-Amino-6-(5'-phospho-D-ribitylamino)uracil. Reaction R09377. No gene is listed for this step.
4. 5-Amino-6-(5'-phospho-D-ribitylamino)uracil => 5-Amino-6-(1-D-ribitylamino)uracil. Reaction R07280. No gene is listed for this step.
5. New starting compound: D-Ribulose 5-phosphate => L-3,4-Dihydroxybutan-2-one 4-phosphate. D-Ribulose 5-phosphate <=> L-3,4-Dihydroxybutan-2-one 4-phosphate + Formate (R07281, EC 4.1.99.12). Catalysed by 3,4-dihydroxy 2-butanone 4-phosphate synthase: ribB (HQ_3235A).
6. 5-Amino-6-(1-D-ribitylamino)uracil + L-3,4-Dihydroxybutan-2-one 4-phosphate => 6,7-Dimethyl-8-(D-ribityl)lumazine. 5-Amino-6-(1-D-ribitylamino)uracil + L-3,4-Dihydroxybutan-2-one 4-phosphate <=> 6,7-Dimethyl-8-(D-ribityl)lumazine + 2 H2O + Orthophosphate (R04457, EC 2.5.1.78). Catalysed by 6,7-dimethyl-8-ribityllumazine synthase: ribH (HQ_1633A).
7. 6,7-Dimethyl-8-(D-ribityl)lumazine => Riboflavin. 2 6,7-Dimethyl-8-(D-ribityl)lumazine <=> Riboflavin + 5-Amino-6-(1-D-ribitylamino)uracil (R00066, EC 2.5.1.9). Catalysed by riboflavin synthase: ribE (HQ_1396A).
8. Riboflavin => FMN. Reaction R00549. No gene is listed for this step.
9. FMN => FAD. Reaction R00161. No gene is listed for this step.

Reaction sequence 14 (genes listed for only part of it):
1. 3-Methyl-2-oxobutanoic acid => 2-Dehydropantoate. Reaction R01226. No gene is listed for this step.
2. 2-Dehydropantoate => (R)-Pantoate. Reaction R02472. No gene is listed for this step.
3. (R)-Pantoate => (R)-4-Phosphopantoate. ATP + (R)-Pantoate <=> ADP + (R)-4-Phosphopantoate (R09378, EC 2.7.1.169). Catalysed by pantoate kinase: HQ_1271A.
4. (R)-4-Phosphopantoate => D-4'-Phosphopantothenate. ATP + (R)-4-Phosphopantoate + beta-Alanine <=> AMP + Diphosphate + D-4'-Phosphopantothenate (R09379, EC 6.3.2.36). Catalysed by 4-phosphopantoate---beta-alanine ligase: HQ_1272A.
5. D-4'-Phosphopantothenate => (R)-4'-Phosphopantothenoyl-L-cysteine. CTP + D-4'-Phosphopantothenate + L-Cysteine <=> CMP + Diphosphate + (R)-4'-Phosphopantothenoyl-L-cysteine (R04231, EC 6.3.2.5). Catalysed by phosphopantothenoylcysteine decarboxylase / phosphopantothenate---cysteine ligase: coaBC (HQ_1683A).
6. (R)-4'-Phosphopantothenoyl-L-cysteine => Pantetheine 4'-phosphate. (R)-4'-Phosphopantothenoyl-L-cysteine <=> Pantetheine 4'-phosphate + CO2 (R03269, EC 4.1.1.36). Catalysed by phosphopantothenoylcysteine decarboxylase / phosphopantothenate---cysteine ligase: coaBC.
7. Pantetheine 4'-phosphate => Dephospho-CoA. ATP + Pantetheine 4'-phosphate <=> Diphosphate + Dephospho-CoA (R03035, EC 2.7.7.3). Catalysed by pantetheine-phosphate adenylyltransferase: coaD (HQ_2565A).
8. Dephospho-CoA => CoA. GTP + Dephospho-CoA <=> GDP + CoA (R12608, EC 2.7.1.237). Catalysed by GTP-dependent dephospho-CoA kinase: HQ_1339A.

Reaction sequence 15 (genes listed for only part of it):
1. Glycine + NAD+ => ADP-5-ethyl-4-methylthiazole-2-carboxylate. NAD+ + Glycine + Hydrogen sulfide <=> Nicotinamide + ADP-5-ethyl-4-methylthiazole-2-carboxylate + 3 H2O (R12026, EC 2.4.2.59). Catalysed by sulfide-dependent adenosine diphosphate thiazole synthase: thi4 (HQ_1276A).
2. ADP-5-ethyl-4-methylthiazole-2-carboxylate => 2-(2-Carboxy-4-methylthiazol-5-yl)ethyl phosphate. Reaction R10711. No gene is listed for this step.
3. New starting compound: Aminoimidazole ribotide => 4-Amino-2-methyl-5-(phosphooxymethyl)pyrimidine. Reaction R03472. No gene is listed for this step.
4. 4-Amino-2-methyl-5-(phosphooxymethyl)pyrimidine => 4-Amino-5-hydroxymethyl-2-methylpyrimidine diphosphate. ATP + 4-Amino-2-methyl-5-(phosphooxymethyl)pyrimidine <=> ADP + 4-Amino-5-hydroxymethyl-2-methylpyrimidine diphosphate (R04509, EC 2.7.4.7). Catalysed by hydroxymethylpyrimidine/phosphomethylpyrimidine kinase: thiD (HQ_2657A).
5. 4-Amino-5-hydroxymethyl-2-methylpyrimidine diphosphate + 2-(2-Carboxy-4-methylthiazol-5-yl)ethyl phosphate => Thiamin monophosphate. 4-Amino-5-hydroxymethyl-2-methylpyrimidine diphosphate + 2-(2-Carboxy-4-methylthiazol-5-yl)ethyl phosphate <=> Thiamin monophosphate + Diphosphate + CO2 (R10712, EC 2.5.1.3). Catalysed by thiamine-phosphate pyrophosphorylase: thiE (HQ_2655A).
6. Thiamin monophosphate => Thiamin diphosphate. ATP + Thiamin monophosphate <=> ADP + Thiamin diphosphate (R00617, EC 2.7.4.16). Catalysed by thiamine-monophosphate kinase: thiL (HQ_1102A).

Reaction sequence 16 (genes listed for only part of it):
1. Siroheme => 12,18-Didecarboxysiroheme. Siroheme <=> 12,18-Didecarboxysiroheme + 2 CO2 (R12000, EC 4.1.1.111). Catalysed by siroheme decarboxylase: ahbA (HQ_3121A), ahbB (HQ_3334A).
2. 12,18-Didecarboxysiroheme => Fe-coproporphyrin III. Reaction R12001. No gene is listed for this step.
3. Fe-coproporphyrin III => Heme. Fe-coproporphyrin III + 2 Hydrogen peroxide <=> Heme + 2 CO2 + 4 H2O (R11522, EC 1.3.98.5). Catalysed by hydrogen peroxide-dependent heme synthase: hemQ (HQ_1094A).

Further reactions:
  L-Glutamate => L-Glutamyl-tRNA(Glu). tRNA(Glu) + L-Glutamate + ATP <=> L-Glutamyl-tRNA(Glu) + Diphosphate + AMP (R05578, EC 6.1.1.17). Catalysed by glutamyl-tRNA synthetase: gltS (HQ_2888A).
  3-Ketoglutaryl-[acp] methyl ester => 3-Hydroxyglutaryl-[acp] methyl ester. 3-Ketoglutaryl-[acp] methyl ester + NADPH + H+ <=> 3-Hydroxyglutaryl-[acp] methyl ester + NADP+ (R10116, EC 1.1.1.100). Catalysed by 3-oxoacyl-[acyl-carrier protein] reductase: HQ_1461A, HQ_1840A, phaB (HQ_2309A).
  3-Ketopimeloyl-[acp] methyl ester => 3-Hydroxypimeloyl-[acp] methyl ester. 3-Ketopimeloyl-[acp] methyl ester + NADPH + H+ <=> 3-Hydroxypimeloyl-[acp] methyl ester + NADP+ (R10120, EC 1.1.1.100). Catalysed by 3-oxoacyl-[acyl-carrier protein] reductase: HQ_1461A, HQ_1840A, phaB.
  GDP-mannose <=> GDP-L-galactose (R00889, EC 5.1.3.18). Catalysed by GDP-D-mannose 3', 5'-epimerase: HQ_3510A.
  6-(Hydroxymethyl)-7,8-dihydropterin => Dihydropteroate. 6-(Hydroxymethyl)-7,8-dihydropterin + 4-Aminobenzoate <=> Dihydropteroate + H2O (R03066, EC 2.5.1.15). Catalysed by dihydropteroate synthase: folP (HQ_2465A).
  6-Hydroxymethyl-7,8-dihydropterin diphosphate => Dihydropteroate. 6-Hydroxymethyl-7,8-dihydropterin diphosphate + 4-Aminobenzoate <=> Diphosphate + Dihydropteroate (R03067, EC 2.5.1.15). Catalysed by dihydropteroate synthase: folP.
  Dihydrofolate <=> Tetrahydrofolate. Tetrahydrofolate + NAD+ <=> Dihydrofolate + NADH + H+ (R00936, EC 1.5.1.3). Catalysed by dihydrofolate reductase: folA2 (HQ_1842A), folA1 (HQ_2455A).
  Dihydrofolate <=> Tetrahydrofolate. Tetrahydrofolate + NADP+ <=> Dihydrofolate + NADPH + H+ (R00939, EC 1.5.1.3). Catalysed by dihydrofolate reductase: folA2, folA1.
  UDP-glucose => UDP-glucuronate. UDP-glucose + H2O + 2 NAD+ <=> UDP-glucuronate + 2 NADH + 2 H+ (R00286, EC 1.1.1.22). Catalysed by UDPglucose 6-dehydrogenase: aglM (HQ_2680A).
  L-Valine <=> 3-Methyl-2-oxobutanoic acid. L-Valine + 2-Oxoglutarate <=> 3-Methyl-2-oxobutanoic acid + L-Glutamate (R01214, EC 2.6.1.42). Catalysed by branched-chain amino acid aminotransferase: pabC (HQ_1247A), ilvE (HQ_3234A).
  L-Aspartate => beta-Alanine. L-Aspartate <=> beta-Alanine + CO2 (R00489, EC 4.1.1.11). Catalysed by aspartate 1-decarboxylase: panD (HQ_2363A).
  3-Aminopropanal => beta-Alanine. 3-Aminopropanal + NAD+ + H2O <=> beta-Alanine + NADH + H+ (R00904, EC 1.2.1.3). Catalysed by aldehyde dehydrogenase (NAD+): aldH2 (HQ_1972A).
  D-Ribose 5-phosphate + D-Glyceraldehyde 3-phosphate + L-Glutamine => Pyridoxal phosphate. D-Ribose 5-phosphate + D-Glyceraldehyde 3-phosphate + L-Glutamine <=> Pyridoxal phosphate + L-Glutamate + 3 H2O + Orthophosphate (R10089, EC 4.3.3.6). Catalysed by pyridoxal 5'-phosphate synthase pdxS subunit: pdxS (HQ_3323A); pyridoxal 5'-phosphate synthase pdxT subunit: pdxT (HQ_1301A).
  Heme => Heme O. Heme + H2O + trans,trans-Farnesyl diphosphate <=> Heme O + Diphosphate (R07411, EC 2.5.1.141). Catalysed by heme o synthase: ctaB (HQ_1577A).
  Heme O => Heme A. Heme O + H2O + 2 Acceptor <=> Heme A + 2 Reduced acceptor (R07412, EC 1.17.99.9). Catalysed by heme a synthase: ctaA (HQ_2733A).
  7,8-Dihydroneopterin 3'-triphosphate => 6-Pyruvoyltetrahydropterin. 7,8-Dihydroneopterin 3'-triphosphate <=> 6-Pyruvoyltetrahydropterin + Triphosphate (R04286, EC 4.2.3.12). Catalysed by 6-pyruvoyltetrahydropterin/6-carboxytetrahydropterin synthase: HQ_2423A.
  4-Methyl-5-(2-phosphooxyethyl)thiazole + 4-Amino-5-hydroxymethyl-2-methylpyrimidine diphosphate => Thiamin monophosphate. 4-Amino-5-hydroxymethyl-2-methylpyrimidine diphosphate + 4-Methyl-5-(2-phosphooxyethyl)thiazole <=> Diphosphate + Thiamin monophosphate (R03223, EC 2.5.1.3). Catalysed by thiamine-phosphate pyrophosphorylase: thiE.
  Dihydrofolate <=> Folate. Dihydrofolate + NAD+ <=> Folate + NADH + H+ (R02235, EC 1.5.1.3). Catalysed by dihydrofolate reductase: folA2, folA1.
  Folate => Tetrahydrofolate. Tetrahydrofolate + 2 NAD+ <=> Folate + 2 NADH + 2 H+ (R00937, EC 1.5.1.3). Catalysed by dihydrofolate reductase: folA2, folA1.
  Folate => Tetrahydrofolate. Tetrahydrofolate + 2 NADP+ <=> Folate + 2 NADPH + 2 H+ (R00940, EC 1.5.1.3). Catalysed by dihydrofolate reductase: folA2, folA1.
  Dihydrofolate <=> Folate. Dihydrofolate + NADP+ <=> Folate + NADPH + H+ (R02236, EC 1.5.1.3). Catalysed by dihydrofolate reductase: folA2, folA1.
  Thiamine => 5-(2-Hydroxyethyl)-4-methylthiazole + 4-Amino-5-hydroxymethyl-2-methylpyrimidine. Thiamine + H2O <=> 4-Amino-5-hydroxymethyl-2-methylpyrimidine + 5-(2-Hydroxyethyl)-4-methylthiazole + H+ (R02133, EC 3.5.99.2). Catalysed by thiaminase (transcriptional activator TenA): tenA (HQ_2369A).
  4-Amino-5-hydroxymethyl-2-methylpyrimidine => 4-Amino-2-methyl-5-(phosphooxymethyl)pyrimidine. ATP + 4-Amino-5-hydroxymethyl-2-methylpyrimidine <=> ADP + 4-Amino-2-methyl-5-(phosphooxymethyl)pyrimidine (R03471, EC 2.7.1.49). Catalysed by hydroxymethylpyrimidine/phosphomethylpyrimidine kinase: thiD.
  5-(2-Hydroxyethyl)-4-methylthiazole => 4-Methyl-5-(2-phosphooxyethyl)thiazole. ATP + 5-(2-Hydroxyethyl)-4-methylthiazole <=> ADP + 4-Methyl-5-(2-phosphooxyethyl)thiazole (R04448, EC 2.7.1.50). Catalysed by hydroxyethylthiazole kinase: thiM (HQ_2656A).
  L-Methionine => S-Adenosyl-L-methionine. Orthophosphate + Diphosphate + S-Adenosyl-L-methionine <=> ATP + L-Methionine + H2O (R00177, EC 2.5.1.6). Catalysed by S-adenosylmethionine synthetase: mat (HQ_2584A).
  Nicotinate => Nicotinate D-ribonucleotide. Nicotinate D-ribonucleotide + Diphosphate + ADP + Orthophosphate <=> Nicotinate + 5-Phospho-alpha-D-ribose 1-diphosphate + ATP + H2O + H+ (R01724, EC 6.3.4.21). Catalysed by nicotinate phosphoribosyltransferase: pncB1 (HQ_1058A), pncB2 (HQ_1979A).
  Cob(I)alamin => Cobamide coenzyme. ATP + Cob(I)alamin <=> Triphosphate + Cobamide coenzyme (R01492, EC 2.5.1.17). Catalysed by cob(I)alamin adenosyltransferase: pduO; cob(I)alamin adenosyltransferase: cobA.
  7,8-Dihydrobiopterin => Tetrahydrobiopterin. Tetrahydrobiopterin + NADP+ <=> 7,8-Dihydrobiopterin + NADPH + H+ (R11765, EC 1.5.1.3). Catalysed by dihydrofolate reductase: folA2, folA1.

The pathway described above: Biosynthesis of cofactors - Haloquadratum walsbyi DSM 16790
KEGG pathway hwa01240
Class: Pathway map

Modules complete in this genome:
  Adenine ribonucleotide biosynthesis, IMP => ADP,ATP (M00049)
  De novo pyrimidine biosynthesis, glutamine (+ PRPP) => UMP (M00051)
  Pyrimidine ribonucleotide biosynthesis, UMP => UDP/UTP,CDP/CTP (M00052)
  C1-unit interconversion, prokaryotes (M00140)
  F420 biosynthesis, archaea (M00378)
  Molybdenum cofactor biosynthesis, GTP => molybdenum cofactor (M00880)
  Pyridoxal phosphate biosynthesis, R5P + glyceraldehyde-3P + glutamine => pyridoxal-P (M00916)
